Unassigned in Micromonospora aurantiaca ATCC 27029
Subsystem of AGORA 1.03 Micromonospora aurantiaca ATCC 27029, a genome-scale metabolic model of Micromonospora aurantiaca ATCC 27029. It holds 6 reactions and 13 genes.

reaction | equation | compartment | EC | gene rule | PMID
r0318i: Propanoate:CoA ligase (AMP-forming) irreversible | ATP + H+ + propionate -> Propinol adenylate + Diphosphate | cytosol | - | g.2745.peg.4010 or g.2745.peg.3895 | -
r0220: Propinol Adenylate:Coa Ligase (AMP-Forming) Ec:6.2.1.17 Ec:6.2.1.1 | Propinol adenylate + CoA <-> AMP + H+ + Propanoyl-CoA | cytosol | - | g.2745.peg.4010 or g.2745.peg.3895 | -
r0392: D-Glyceraldehyde:NAD+ Oxidoreductase Ec:1.2.1.3 | D-Glyceraldehyde + H2O + NAD+ <-> D-glycerate + 2 H+ + NADH | cytosol | - | g.2745.peg.971 or g.2745.peg.4837 or g.2745.peg.6251 or g.2745.peg.1884 or g.2745.peg.1426 or g.2745.peg.6320 or g.2745.peg.1138 or g.2745.peg.6307 | -
r0339: ATP:(R)-Glycerate 3-Phosphotransferase Ec:2.7.1.31 | ATP + D-glycerate -> 3-Phospho-D-glycerate + ADP + H+ | cytosol | - | g.2745.peg.3897 or g.2745.peg.2320 | -
r0422: Isocitrate:NADP+ Oxidoreductase (Decarboxylating) Ec:1.1.1.42 | Isocitrate + NADP+ <-> oxalatosuccinate(3-) + H+ + NADPH | cytosol | 1.1.1.42 | g.2745.peg.4461 | -
r0082: Oxalosuccinate:NADP+ Oxidoreductase (Decarboxylating) Ec:1.1.1.42 | oxalatosuccinate(3-) + H+ -> 2-Oxoglutarate + CO2 | cytosol | 1.1.1.42 | g.2745.peg.4461 | -

Genes: g.2745.peg.4461, g.2745.peg.4010, g.2745.peg.3895, g.2745.peg.3897, g.2745.peg.2320, g.2745.peg.971, g.2745.peg.4837, g.2745.peg.6251, g.2745.peg.1884, g.2745.peg.1426, g.2745.peg.6320, g.2745.peg.1138, g.2745.peg.6307